AGORA2 Staphylococcus aureus subsp aureus D139: Reactions with no subsystem
Organism: Staphylococcus aureus subsp aureus D139
15 reactions and 22 genes.

1. ATP synthase (four protons for one ATP) (ATPS4), EC 3.6.3.14
   ADP [cytosol] + 4 H+ [extracellular space] + phosphate [cytosol] → ATP [cytosol] + H2O [cytosol] + 3 H+ [cytosol]
   Genes: unknown gene and SATG_RS14305 and SATG_RS14310 and SATG_RS14320 and unknown gene and SATG_RS14325 and unknown genes and SATG_RS14315

2. cytochrome oxidase bd (ubiquinol-8: 2 protons) (CYTBD), EC 1.10.3.14
   2 H+ [cytosol] + 0.5 O2 [cytosol] + Ubiquinol-8 [cytosol] → H2O [cytosol] + 2 H+ [extracellular space] + Ubiquinone-8 [cytosol]
   Genes: 585152.3.934_17.peg or 585152.3.935_19.peg

3. hydrogenase (ubiquinone-8: 2 protons) (HYD1), EC 1.12.99.6
   Hydrogen [cytosol] + 2 H+ [cytosol] + Ubiquinone-8 [cytosol] → 2 H+ [extracellular space] + Ubiquinol-8 [cytosol]
   Genes: unknown genes and SATG_RS08425 and unknown genes

4. NADH dehydrogenase (ubiquinone-8 ) (NADH5), EC 1.6.5.3
   H+ + NADH + Ubiquinone-8 → NAD+ + Ubiquinol-8  (cytosol)
   Genes: (SATG_RS07695 or SATG_RS07680) or SATG_RS05525

5. Nitrate reductase (Ubiquinol-8) (NO3R1), EC 1.7.99.4
   2 H+ [cytosol] + Nitrate [cytosol] + Ubiquinol-8 [cytosol] → H2O [cytosol] + 2 H+ [extracellular space] + Nitrite [cytosol] + Ubiquinone-8 [cytosol]
   Genes: 585152.3.2379_3.peg or 585152.3.2380_4.peg or 585152.3.2381_2.peg or 585152.3.2382_1.peg or 585152.3.2383_1.peg

6. nitrite Reductase (NADH) (NTRIR2x), EC 1.7.1.15
   5 H+ + 3 NADH + Nitrite → 2 H2O + 3 NAD+ + Ammonium  (cytosol)
   Genes: 585152.3.2385_52.peg or 585152.3.2386_49.peg

7. Nitrite reductase (NADP) (NTRIR2y), EC 1.7.1.4
   5 H+ + 3 NADPH + Nitrite → 2 H2O + 3 NADP+ + Ammonium  (cytosol)
   Genes: 585152.3.2385_52.peg or 585152.3.2386_49.peg

8. Cytochrome oxidase, proton pump (Menaquinol) (CYOmq), EC 1.10.3.12
   4 H+ [cytosol] + Menaquinol 8 [cytosol] + 0.5 O2 [cytosol] → H2O [cytosol] + 4 H+ [extracellular space] + Menaquinone 8 [cytosol]
   Genes: 585152.3.906_10.peg or 585152.3.907_9.peg or 585152.3.908_11.peg or 585152.3.909_12.peg

9. NADH dehydrogenase (menaquinone-8 & 0 protons) (NADH10), EC 1.6.5.3
   H+ + Menaquinone 8 + NADH → Menaquinol 8 + NAD+  (cytosol)
   Genes: (SATG_RS07680 or SATG_RS07695) or SATG_RS05525

10. cytochrome oxidase bd (menaquinol-8: 2 protons) (CYTBD2), EC 1.10.3.12
   2 H+ [cytosol] + Menaquinol 8 [cytosol] + 0.5 O2 [cytosol] → H2O [cytosol] + 2 H+ [extracellular space] + Menaquinone 8 [cytosol]
   Genes: 585152.3.934_17.peg or 585152.3.935_19.peg

11. bio1
   0.0079397 10-Formyltetrahydrofolate + 0.0079397 2-Demethylmenaquinone 8 + 0.0079397 5-Methyltetrahydrofolate + 0.0079397 acyl carrier protein + 0.0018061 Peptidoglycan polymer (n subunits) + 0.0079397 Adenosylcobalamin + 0.0018061 Anteisoheptadecanoyllipoteichoic acid (n=24), linked, unsubstituted + 0.0018061 Anteisoheptadecanoyllipoteichoic acid (n=24), linked, N-acetyl-D-glucosamine + 0.0018061 Anteisoheptadecanoyllipoteichoic acid (n=24), linked, D-alanine substituted + 0.0018061 Anteisoheptadecanoyllipoteichoic acid (n=24), linked, glucose substituted + 0.26756 L-alanine + 0.0079397 S-Adenosyl-L-methionine + 0.1934 L-arginine + 0.14833 L-asparagine + 0.14833 L-aspartate + 41.2914 ATP + 0.0079397 calcium(2+) + 0.0079397 Chloride + 0.0085871 cardiolipin (tetraoctadecanoyl, n-C18:0) + 0.0085871 cardiolipin (14-methyl-hexadecanoyl, anteiso-C17) + 0.0085871 cardiolipin (15-methyl-hexadecanoyl, iso-C17) + 0.0079397 CoA + 0.0079397 Co2+ + 0.026124 CTP + 0.0079397 Cu2+ + 0.056954 L-cysteine + 0.017874 dATP + 0.0090041 dCTP + 0.0090041 dGTP + DNA replication + 0.017874 dTTP + 0.0079397 FAD + 0.0079397 Fe2+ + 0.0079397 Fe3+ + 0.261 L-glutamine + 0.261 L-glutamate + 0.40933 Glycine + 0.0018061 glycerol teichoic acid (n=45), linked, unsubstituted + 0.0018061 glycerol teichoic acid (n=45), linked, D-ala substituted + 0.0018061 glycerol teichoic acid (n=45), linked, glucose substituted + 0.0079397 Reduced glutathione + 0.042403 GTP + 41.257 H+ + 0.081948 L-histidine + 0.0018061 Isoheptadecanoyllipoteichoic acid (n=24), linked, unsubstituted + 0.0018061 Isoheptadecanoyllipoteichoic acid (n=24), linked, N-acetyl-D-glucosamine + 0.0018061 Isoheptadecanoyllipoteichoic acid (n=24), linked, D-alanine substituted + 0.0018061 Isoheptadecanoyllipoteichoic acid (n=24), linked, glucose substituted + 0.27043 L-isoleucine + 0.0079397 potassium + 0.34746 L-leucine + 0.3237 L-lysine + 0.1135 L-methionine + 0.0079397 magnesium + 0.0079397 Mn2+ + 0.0079397 Menaquinone 8 + 0.0079397 NAD+ + 0.0079397 NADP+ + 0.0085871 phosphatidylethanolamine (dioctadecanoyl, n-C18:0) + 0.0085871 Phosphatidylethanolamine (14-methyl-hexadecanoyl, anteiso-C17) + 0.0085871 Phosphatidylethanolamine (15-methyl-hexadecanoyl, iso-C17) + 0.0085871 Phosphatidylglycerol (dioctadecanoyl, n-C18:0) + 0.0085871 Phosphatidylglycerol (14-methyl-hexadecanoyl, anteiso-C17) + 0.0085871 Phosphatidylglycerol (15-methyl-hexadecanoyl, iso-C17) + 0.17619 L-phenylalanine + 0.0079397 Protoheme + 0.16103 L-proline + Protein biosynthesis + 0.0079397 Putrescine + 0.0079397 Pyridoxal 5-phosphate + 0.0079397 Ubiquinone-8 + 0.0079397 Riboflavin + RNA transcription + 0.21675 L-serine + 0.0079397 Siroheme + 0.0079397 sulfate + 0.0079397 Spermidine + 0.0018061 Stearoyllipoteichoic acid (n=24), linked, unsubstituted + 0.0018061 Stearoyllipoteichoic acid (n=24), linked, N-acetyl-D-glucosamine + 0.0018061 Stearoyllipoteichoic acid (n=24), linked, D-alanine substituted + 0.0018061 Stearoyllipoteichoic acid (n=24), linked, glucose substituted + 0.0018061 minor teichoic acid (acetylgalactosamine glucose phosphate, n=30) + 0.001806 teichuronic acid (GlcA + GalNac, 45 repeating unit) + 0.0079397 5,6,7,8-Tetrahydrofolate + 0.0079397 Thiamine diphosphate + 0.18684 L-threonine + 0.054496 L-tryptophan + 0.11104 L-tyrosine + 0.0018061 Undecaprenyl diphosphate + 0.001806 UDP-D-glucuronate + 0.028225 UTP + 0.30772 L-valine + 0.0079397 Zinc → 0.0072242 Peptidoglycan polymer (n-1 subunits) + 41.257 ADP + 0.0079397 apoprotein + Produced biomass + 0.0079397 Cobinamide + 0.0079397 5,6-Dimethylbenzimidazole + 45.354 H2O + 41.2491 phosphate + 0.1849 Diphosphate  (cytosol)

12. Nitrate reductase (Menaquinol-8) (NO3R2), EC 1.7.99.4
   2 H+ [cytosol] + Menaquinol 8 [cytosol] + Nitrate [cytosol] → H2O [cytosol] + 2 H+ [extracellular space] + Menaquinone 8 [cytosol] + Nitrite [cytosol]
   Genes: 585152.3.2379_3.peg or 585152.3.2380_4.peg or 585152.3.2381_2.peg or 585152.3.2382_1.peg or 585152.3.2383_1.peg

13. Trimethylamine N-oxide reductase (menaquinol 8) (TMAOR1), EC 1.6.6.9
   H+ + Menaquinol 8 + Trimethylamine N-oxide → H2O + Menaquinone 8 + trimethylamine  (cytosol)

14. NADH dehydrogenase (demethylmenaquinone-8 & 0 protons) (NADH9), EC 1.6.5.3
   2-Demethylmenaquinone 8 + H+ + NADH → 2-Demethylmenaquinol 8 + NAD+  (cytosol)
   Genes: (SATG_RS07680 or SATG_RS07695) or SATG_RS05525

15. Trimethylamine N-oxide reductase (demethylmenaquinol 8) (TMAOR2), EC 1.6.6.9
   2-Demethylmenaquinol 8 + H+ + Trimethylamine N-oxide → 2-Demethylmenaquinone 8 + H2O + trimethylamine  (cytosol)

Genes: SATG_RS14305, SATG_RS14310, SATG_RS14320, SATG_RS14325, SATG_RS14315, 585152.3.906_10.peg, 585152.3.907_9.peg, 585152.3.908_11.peg, 585152.3.909_12.peg, 585152.3.934_17.peg, 585152.3.935_19.peg, SATG_RS08425, SATG_RS07680, SATG_RS07695, SATG_RS05525, 585152.3.2379_3.peg, 585152.3.2380_4.peg, 585152.3.2381_2.peg, 585152.3.2382_1.peg, 585152.3.2383_1.peg, 585152.3.2385_52.peg, 585152.3.2386_49.peg